2807624.3 (emmamglass/PATHGENN): Galactose metabolism
Organism: Staphylococcus sp. SM9054
13 reactions and 21 genes.
The model file names no subsystems; reactions are grouped by the subsystem or pathway that their identifiers have in BiGG, VMH, KEGG or MetaCyc, so a group may be only a fragment of its pathway.
Gene identifiers with a prefix, such as sav:SAV2190, appear to be sequence matches in KEGG and can belong to other species.

reaction | equation | compartment | EC | gene rule | PMID
rxn15459_c: Protein-N(pai)-phosphohistidine:sugar N(pai)-phosphotransferase | beta-Lactose + Protein N-pros-phosphohistidine <-> Lactose-6-phosphate + Protein histidine | cytosol | 2.7.1.69 | sav:SAV2190 or scv:A4G25_04595 or sau:SA1993 | -
rxn02332_c: Lactose 6-phosphate 6-phosphogalactohydrolase | H2O + Lactose-6-phosphate <-> beta-D-Glucose + 6-Phospho-D-galactose | cytosol | 3.2.1.85 | sau:SA1991 | -
rxn02318_c: D-Galactose 6-phosphate ketol-isomerase | 6-Phospho-D-galactose <-> D-Tagatose 6-phosphate | cytosol | 5.3.1.26 | sau:SA1997 or sam:MW2120 | -
rxn32803_c: CTP:D-Tagatose 6-phosphate 1-phosphotransferase | CTP + D-Tagatose 6-phosphate <-> CDP + H+ + D-Tagatose 1,6-biphosphate | cytosol | 2.7.1.11 | sah:SaurJH1_1789 | -
rxn00787_c: D-Tagatose 1,6-Bisphosphate D-Glyceraldehyde-3-Phosphate-Lyase (Glycerone-Phosphate-Forming) | D-Tagatose 1,6-biphosphate <-> Glycerone-phosphate + Glyceraldehyde3-phosphate | cytosol | 4.1.2.40 | sau:SA1994 | -
rxn32571_c: ITP:D-Tagatose 6-phosphate 1-phosphotransferase | ITP + D-Tagatose 6-phosphate <-> IDP + H+ + D-Tagatose 1,6-biphosphate | cytosol | 2.7.1.11 | sah:SaurJH1_1789 | -
rxn32492_c: UTP:D-Tagatose 6-phosphate 1-phosphotransferase | UTP + D-Tagatose 6-phosphate <-> UDP + H+ + D-Tagatose 1,6-biphosphate | cytosol | 2.7.1.11 | sah:SaurJH1_1789 | -
rxn33087_c: ATP:D-tagatose-6-phosphate 1-phosphotransferase | ATP + D-Tagatose 6-phosphate <-> ADP + H+ + D-Tagatose 1,6-biphosphate | cytosol | 2.7.1.11, 2.7.1.144, 2.7.1.56 | sah:SaurJH1_1789 or suz:MS7_2216 | -
rxn06934_c: Protein-N(pai)-phosphohistidine:sugar N(pai)-phosphotransferase | Dulcose + Protein N-pros-phosphohistidine <-> Galactitol 1-phosphate + Protein histidine | cytosol | 2.7.1.69 | sau:SA0237 or sau:SA0236 or sac:SACOL0232 | -
rxn38829_c: 4-epimerase | UDP-glucose <-> UDP-galactose | cytosol | 5.1.3.2 | baco:OXB_0094 or sau:SA0123 or suz:MS7_0156 or fra:Francci3_0224 or nid:NPIRD3C_0021 or puv:PUV_23990 | -
rxn33488_c: Sucrose Alpha-Glucohydrolase | H2O + Sucrose <-> D-Fructose + ALPHA-D-GLUCOSE | cytosol | 3.2.1.10, 3.2.1.20, 3.2.1.26 | dco:SAMEA4475696_1400 or sam:MW1461 or sam:MW1965 | -
rxn33560_c: Stachyose Fructohydrolase | Stachyose + H2O <-> Manninotriose + D-Fructose | cytosol | 3.2.1.26 | sam:MW1965 | -
rxn31954_c: Raffinose Fructohydrolase | Melitose + H2O <-> Melibiose + D-Fructose | cytosol | 3.2.1.26 | sam:MW1965 | -

Genes: sav:SAV2190, scv:A4G25_04595, sau:SA1993, sau:SA1994, sau:SA1997, sam:MW2120, sah:SaurJH1_1789, suz:MS7_2216, sau:SA1991, baco:OXB_0094, sau:SA0123, suz:MS7_0156, fra:Francci3_0224, nid:NPIRD3C_0021, puv:PUV_23990, sau:SA0237, sau:SA0236, sac:SACOL0232, dco:SAMEA4475696_1400, sam:MW1461, sam:MW1965